Cardiolipin Biosynthesis CL(18:1(9Z)/20:3(11Z,14Z,17Z)/14:0/18:0) (SMP0215342)

Organism: Homo sapiens
Category: Metabolic

Summary
Cardiolipin (CL) is an important component of the inner mitochondrial membrane where it constitutes about 20% of the total lipid composition. It is essential for the optimal function of numerous enzymes that are involved in mitochondrial energy metabolism (Wikipedia). Cardiolipin biosynthesis occurs mainly in the mitochondria, but there also exists an alternative synthesis route for CDP-diacylglycerol that takes place in the endoplasmic reticulum. This second route may supplement this pathway. All membrane-localized enzymes are coloured dark green in the image. First, dihydroxyacetone phosphate (or glycerone phosphate) from glycolysis is used by the cytosolic enzyme glycerol-3-phosphate dehydrogenase [NAD(+)] to synthesize sn-glycerol 3-phosphate. Second, the mitochondrial outer membrane enzyme glycerol-3-phosphate acyltransferase esterifies an acyl-group to the sn-1 position of sn-glycerol 3-phosphate to form 1-acyl-sn-glycerol 3-phosphate (lysophosphatidic acid or LPA). Third, the enzyme 1-acyl-sn-glycerol-3-phosphate acyltransferase converts LPA into phosphatidic acid (PA or 1,2-diacyl-sn-glycerol 3-phosphate) by esterifying an acyl-group to the sn-2 position of the glycerol backbone. PA is then transferred to the inner mitochondrial membrane to continue cardiolipin synthesis. Fourth, magnesium-dependent phosphatidate cytidylyltransferase catalyzes the conversion of PA into CDP-diacylglycerol. Fifth, CDP-diacylglycerol--glycerol-3-phosphate 3-phosphatidyltransferase synthesizes phosphatidylglycerophosphate (PGP). Sixth, phosphatidylglycerophosphatase and protein-tyrosine phosphatase dephosphorylates PGP to form phosphatidylglycerol (PG). Last, cardiolipin synthase catalyzes the synthesis of cardiolipin by transferring a phosphatidyl group from a second CDP-diacylglycerol to PG. It requires a divalent metal cation cofactor.

Reactions among these elements
1. Dihydroxyacetone phosphate + NADH => Glycerol 3-phosphate + NAD; enzyme: Glycerol-3-phosphate dehydrogenase [NAD(+)], cytoplasmic (GPD1)
2. Oleoyl-CoA + Glycerol 3-phosphate => Coenzyme A + LysoPA(18:1(9Z)/0:0); enzyme: Glycerol-3-phosphate acyltransferase (GPAM), glycerol-3-phosphate acyltransferase

Proteins
Glycerol-3-phosphate dehydrogenase [NAD(+)], cytoplasmic (GPD1, P21695); 1-Acyl-sn-glycerol-3-phosphate acyltransferase epsilon (AGPAT5, Q9NUQ2); Phosphatidate cytidylyltransferase 2 (CDS2, O95674); CDP-diacylglycerol--glycerol-3-phosphate 3-phosphatidyltransferase, mitochondrial (PGS1, Q32NB8); Phosphatidylglycerophosphatase and protein-tyrosine phosphatase 1 (PTPMT1, Q8WUK0); Cardiolipin synthase (CRLS1, Q9UJA2); Glycerol-3-phosphate acyltransferase

Genes in the diagram
GPAM

Metabolites
CDP-DG(14:0/18:0); Coenzyme A; Cytidine monophosphate; Cytidine triphosphate; Dihydroxyacetone phosphate; Eicosatrienoyl-CoA; Glycerol 3-phosphate; Hydrogen Ion; LysoPA(18:1(9Z)/0:0); NAD; NADH; Oleoyl-CoA; PG(16:0/16:0); Phosphate; Pyrophosphate; Water

References
PMID 16678169, PMID 21173190, PMID 22409430, PMID 18238778, PMID 24549054, PMID 7772607, PMID 14702039, PMID 17974005